Glycolysis / Gluconeogenesis in an organism or community that the file does not name
Subsystem of 1496.2544.PATRIC.KEGGprot.bhi (csbl/cdifficile_diet_interactions), a genome-scale metabolic model of an organism or community that the file does not name. It holds 28 reactions and 65 genes.
The model file names no subsystems; reactions are grouped by the subsystem or pathway that their identifiers have in BiGG, VMH, KEGG or MetaCyc, so a group may be only a fragment of its pathway.
Identifiers like sod:Sant_P0089 are KEGG genes, often of other species, which seem to stand in for this genome's matching genes.

1. Protein-N(pai)-phosphohistidine:sugar N(pai)-phosphotransferase (rxn06860_c), EC 2.7.1.69
   Ursin + Protein N-pros-phosphohistidine <=> Arbutin-6P + Protein histidine  (cytosol)
   Genes: sod:Sant_P0089 or cdc:CD196_2845 or cdc:CD196_2815 or cdc:CD196_2894 or cdc:CD196_2357

2. Arbutin 6-phosphate glucohydrolase (rxn03481_c), EC 3.2.1.86
   Arbutin-6P + H2O <=> Quinol + beta-D-Glucose 6-phosphate  (cytosol)
   Genes: cdc:CD196_0767 or cdc:CD196_2887 or cdc:CD196_2871 or cdc:CD196_2907 or cdc:CD196_2731 or cdc:CD196_2927 or cdc:CD196_2921 or cdc:CD196_0374

3. Glucokinase (rxn33404_c), EC 2.7.1.1, 2.7.1.2
   ATP + beta-D-Glucose <=> ADP + H+ + beta-D-Glucose 6-phosphate  (cytosol)
   Genes: pnr:AT302_01195 or upv:EJN92_03410 or plw:D5F53_09795 or cdc:CD196_2305 or vil:CFK37_10350 or mfla:GO485_10425 or bce:BC0441 or myl:C3E77_01360 or masw:AM586_23275 or aqt:FN924_15425

4. Salicin 6-phosphate glucohydrolase (rxn03482_c), EC 3.2.1.86
   Salicin-6P + H2O <=> Saligenin + beta-D-Glucose 6-phosphate  (cytosol)
   Genes: cdc:CD196_0767 or cdc:CD196_2887 or cdc:CD196_2871 or cdc:CD196_2907 or cdc:CD196_2731 or cdc:CD196_2927 or cdc:CD196_2921 or cdc:CD196_0374

5. Glucose-6-Phosphate Isomerase (rxn34220_c), EC 5.1.3.15, 5.3.1.9
   D-glucose-6-phosphate <=> beta-D-Glucose 6-phosphate  (cytosol)
   Genes: cdf:CD630_32850

6. Glucose-6-Phosphate Isomerase (rxn33486_c), EC 5.3.1.9
   beta-D-Glucose 6-phosphate <=> D-fructose-6-phosphate  (cytosol)
   Genes: cdf:CD630_32850

7. Protein-N(pai)-phosphohistidine:sugar N(pai)-phosphotransferase (rxn06678_c), EC 2.7.1.69
   Salicin + Protein N-pros-phosphohistidine <=> Salicin-6P + Protein histidine  (cytosol)
   Genes: sod:Sant_P0089 or cdc:CD196_2845 or cdc:CD196_2815 or cdc:CD196_2894 or cdc:CD196_2357

8. Protein-N(pai)-phosphohistidine:sugar N(pai)-phosphotransferase (rxn15363_c), EC 2.7.1.69
   Protein N-pros-phosphohistidine + ALPHA-D-GLUCOSE <=> Protein histidine + 6-O-phosphonato-alpha-D-glucopyranose  (cytosol)
   Genes: cdf:CD630_26670 or cdc:CD196_2845 or vta:B1055 or cdc:CD196_2815 or cdf:CD630_30300 or cdc:CD196_2894 or cdf:CD630_25100 or cdc:CD196_1199 or cdc:CD196_2357

9. ATP:alpha-D-glucose 6-phosphotransferase (rxn38359_c), EC 2.7.1.1, 2.7.1.2
   ATP + ALPHA-D-GLUCOSE <=> ADP + H+ + 6-O-phosphonato-alpha-D-glucopyranose  (cytosol)
   Genes: pnr:AT302_01195 or upv:EJN92_03410 or plw:D5F53_09795 or cdc:CD196_2305 or vil:CFK37_10350 or mfla:GO485_10425 or bce:BC0441 or myl:C3E77_01360 or masw:AM586_23275 or aqt:FN924_15425

10. RXN-6182 (rxn38399_c), EC 5.3.1.9
   6-O-phosphonato-alpha-D-glucopyranose <=> 6-O-phosphonato-beta-D-fructofuranose  (cytosol)
   Genes: cdf:CD630_32850

11. 6-phosphofructokinase (rxn38004_c), EC 2.7.1.11
   ATP + 6-O-phosphonato-beta-D-fructofuranose <=> 1,6-di-O-phosphonato-beta-D-fructofuranose + ADP + H+  (cytosol)
   Genes: cdf:CD630_33950 or pdc:CDIF630_03359 or cdf:CD630_31100

12. 1,6-Diphosphofructose aldolase (rxn38097_c), EC 4.1.2.13
   1,6-di-O-phosphonato-beta-D-fructofuranose <=> Glycerone-phosphate + Glyceraldehyde3-phosphate  (cytosol)
   Genes: cdc:CD196_2932 or cdc:CD196_0388

13. Triosephosphate Isomerase (rxn33035_c), EC 5.3.1.1
   Glyceraldehyde3-phosphate <=> Glycerone-phosphate  (cytosol)
   Genes: cdc:CD196_2982

14. D-glyceraldehyde 3-phosphate:NADP+ oxidoreductase (rxn00779_c), EC 1.2.1.9
   H2O + NADP + Glyceraldehyde3-phosphate <=> NADPH + 2 H+ + 3-Phosphoglycerate  (cytosol)
   Genes: cdc:CD196_0524

15. 3-PGK (rxn38257_c), EC 2.7.2.3
   ATP + 3-Phosphoglycerate <=> 1,3-Bisphospho-D-glycerate + ADP  (cytosol)
   Genes: cdc:CD196_2983 or dsd:GD606_04755

16. 3-phosphoglyceraldehyde dehydrogenase (rxn38113_c), EC 1.2.1.12, 1.2.1.59
   NAD + Phosphate + Glyceraldehyde3-phosphate <=> NADH + H+ + 1,3-Bisphospho-D-glycerate  (cytosol)
   Genes: cdf:CD630_31740 or cdc:CD196_1687

17. D-fructose 1,6-diphosphatase (rxn30665_c), EC 3.1.3.11
   H2O + 1,6-di-O-phosphonato-beta-D-fructofuranose <=> Phosphate + 6-O-phosphonato-beta-D-fructofuranose  (cytosol)
   Genes: cdc:CD196_1051

18. pyruvate synthase (rxn35453_c), EC 1.2.7.-, 1.2.7.1
   CoA + Pyruvate + 2 Oxidizedferredoxin <=> CO2 + Acetyl-CoA + H+ + 2 Reducedferredoxin  (cytosol)
   Genes: cdf:CD630_01160 or cdf:CD630_01170 or pdc:CDIF630_02431 or pfu:PF1771 or cdf:CD630_26820 or cdf:CD630_21980 or pdc:CDIF630_02670 or pdc:CDIF630_02671

19. DIHYDLIPACETRANS-RXN (rxn38077_c), EC 2.3.1.12
   Acetyl-CoA + Dihydrolipoamide <=> S-Acetyldihydrolipoamide + CoA  (cytosol)
   Genes: cdc:CD196_0039

20. Acetate--Coa Ligase (Adp-Forming) (rxn31758_c), EC 6.2.1.13
   ATP + CoA + Acetate <=> ADP + Phosphate + Acetyl-CoA  (cytosol)
   Genes: tgg:A3K92_07265

21. Aldose 1-epimerase (rxn34185_c), EC 5.1.3.3
   D-Glucose <=> beta-D-Glucose  (cytosol)
   Genes: synp:Syn7502_02178

22. Enzyme N6-(Dihydrolipoyl)Lysine:Nad+ Oxidoreductase; Dihydrolipoyl Dehydrogenase (rxn31329_c), EC 1.8.1.4
   Dihydrolipoamide-E + NAD <=> Enzyme N6-(lipoyl)lysine + NADH + H+  (cytosol)
   Genes: cdc:CD196_0669 or cdc:CD196_0040

23. Phosphoglucomutase (rxn33867_c), EC 5.4.2.2, 5.4.2.5
   Glucose-1-phosphate <=> D-glucose-6-phosphate  (cytosol)
   Genes: cdc:CD196_1499 or cdc:CD196_2621 or salx:SALLE_v1c03860

24. ALCOHOL-DEHYDROG-RXN (rxn38034_c), EC 1.1.1.1, 1.1.1.71
   Ethanol + NAD <=> NADH + H+ + Acetaldehyde  (cytosol)
   Genes: cdc:CD196_0353 or cdc:CD196_2753 or pdc:CDIF630_03291 or pfu:PF0075 or toc:Toce_0214

25. Aldehyde Dehydrogenase, Putative (Aldh) (rxn31362_c), EC 1.2.1.3, 1.2.1.5
   H2O + NAD + Acetaldehyde <=> NADH + Acetate + 2 H+  (cytosol)
   Genes: cdc:CD196_2070

26. Itp:Oxaloacetate Carboxy-Lyase (Adding Itp; Phosphoenolpyruvate-Forming) (rxn00519_c), EC 4.1.1.32
   Oxaloacetate + ITP => CO2 + Phosphoenolpyruvate + IDP  (cytosol)
   Genes: tbm:BK010_04020

27. Gtp:Oxaloacetate Carboxy-Lyase (Adding Gtp;Phosphoenolpyruvate-Forming) (rxn00305_c), EC 4.1.1.32
   Oxaloacetate + GTP <=> CO2 + GDP + Phosphoenolpyruvate  (cytosol)
   Genes: tbm:BK010_04020

28. 14-3-2-protein (rxn37953_c), EC 4.2.1.11
   2-Phospho-D-glycerate <=> H2O + Phosphoenolpyruvate  (cytosol)
   Genes: cdc:CD196_2979